# Sulfur metabolism - Tardiphaga sp. vice278
KEGG pathway tarc00920
Organism: Tardiphaga sp. vice278 (Prokaryotes > Bacteria > Alphaproteobacteria > Tardiphaga)
Genes are placed on KEGG's reference pathway by orthology. The organism may not use every step.
Only part of this genome's gene assignments is listed here.
Class: Metabolism > Energy metabolism

Cysteine biosynthesis, serine => cysteine (module M00021, complete in this genome):
1) L-Serine => O-Acetyl-L-serine. L-Serine + Acetyl-CoA <=> O-Acetyl-L-serine + CoA (R00586, EC 2.3.1.30). Catalysed by serine O-acetyltransferase: cysE (FNL53_18575).
2) O-Acetyl-L-serine + Hydrogen sulfide => L-Cysteine. O-Acetyl-L-serine + Hydrogen sulfide <=> L-Cysteine + Acetate (R00897, EC 2.5.1.47). Catalysed by cysteine synthase: cysK (FNL53_16540).

Further reactions:
- 3-(Methylthio)propanoate => 3-(Methylthio)propanoyl-CoA. ATP + 3-(Methylthio)propanoate + CoA <=> AMP + Diphosphate + 3-(Methylthio)propanoyl-CoA (R10820, EC 6.2.1.44). Catalysed by 3-(methylthio)propionyl---CoA ligase: FNL53_24220.
- Thiosulfate => Sulfate. Thiosulfate + 5 H2O + 8 Ferricytochrome c <=> 2 Sulfate + 8 Ferrocytochrome c + 10 H+ (R10151). Catalysed by sulfane dehydrogenase subunit SoxC: soxC (FNL53_15405); sulfur-oxidizing protein SoxY: soxY (FNL53_15390); sulfur-oxidizing protein SoxZ: soxZ (FNL53_15395).

Modules complete in this genome:
- Cysteine biosynthesis, serine => cysteine (M00021)
